One subsystem of iSMUL-20150520-smul33 (euba/BacArena), a genome-scale metabolic model of an organism or community that the file does not name: 4 reactions and 4 genes.

1. glycerol-3-phosphate 1-O-acyltransferase EC-2.3.1.15
   sn-glycerol 3-phosphate + an acyl-[acyl-carrier protein] -> a 1-acyl-sn-glycerol 3-phosphate + a holo-[acyl-carrier protein]  (cytosol)
   Genes: SMUL_0316

2. 1-acylglycerol-3-phosphate O-acyltransferase EC-2.3.1.51
   a 1-acyl-sn-glycerol 3-phosphate + an acyl-[acyl-carrier protein] -> a holo-[acyl-carrier protein] + dipalmitoyl phosphatidate  (cytosol)
   Genes: SMUL_2013

3. phosphatidate cytidylyltransferase EC-2.7.7.41
   CTP + dipalmitoyl phosphatidate + H+ -> diphosphate + a CDP-diacylglycerol  (cytosol)
   Genes: SMUL_3216

4. glycerol-3-phosphate dehydrogenase [NAD(P)+] EC-1.1.1.94
   NADP+ + sn-glycerol 3-phosphate <-> NADPH + H+ + dihydroxyacetone phosphate  (cytosol)
   Genes: SMUL_1399

Subsystem: CDP-diacylglycerol biosynthesis II